AGORA2 Staphylococcus aureus M0460: Glycine, serine, alanine, and threonine metabolism
Organism: Staphylococcus aureus M0460
22 reactions and 23 genes.

1. aspartate kinase, irreversible (ASPKi)
   L-aspartate + ATP -> 4-Phospho-L-aspartate + ADP  (cytosol)
   Genes: 1224932.3.764.peg or 1224932.3.828.peg

2. aspartate-semialdehyde dehydrogenase (ASAD), EC 1.2.1.11
   L-Aspartate 4-semialdehyde + NADP+ + phosphate <-> 4-Phospho-L-aspartate + H+ + NADPH  (cytosol)
   Genes: 1224932.3.829_2.peg

3. choline dehydrogenase (CHOLD), EC 1.1.1.-, 1.1.1.1
   Choline + NAD+ -> betaine aldehyde + H+ + NADH  (cytosol)
   Genes: B965_RS14590

4. betaine-aldehyde dehydrogenase (BETALDHx), EC 1.2.1.8
   betaine aldehyde + H2O + NAD+ -> glycine betaine + 2 H+ + NADH  (cytosol)
   Genes: B965_RS14595

5. betaine-aldehyde dehydrogenase (BETALDHy), EC 1.2.1.8
   betaine aldehyde + H2O + NADP+ -> glycine betaine + 2 H+ + NADPH  (cytosol)
   Genes: B965_RS14595

6. glycerate dehydrogenase (GLYD), EC 1.1.1.29
   H+ + 3-hydroxypyruvate + NADH <-> D-glycerate + NAD+  (cytosol)
   Genes: B965_RS05910 or B965_RS13070

7. Glycerate dehydrogenase (NADP) (GLYDy), EC 1.1.1.79, 1.1.1.81
   H+ + 3-hydroxypyruvate + NADPH <-> D-glycerate + NADP+  (cytosol)
   Genes: B965_RS13070 or B965_RS05910

8. homoserine dehydrogenase (NADH) (HSDx), EC 1.1.1.3
   L-homoserine + NAD+ <-> L-Aspartate 4-semialdehyde + H+ + NADH  (cytosol)
   Genes: 1224932.3.765.peg

9. homoserine dehydrogenase (NADPH) (HSDy), EC 1.1.1.3
   L-homoserine + NADP+ <-> L-Aspartate 4-semialdehyde + H+ + NADPH  (cytosol)
   Genes: 1224932.3.765.peg

10. homoserine kinase (HSK), EC 2.7.1.39
   ATP + L-homoserine -> ADP + H+ + O-phosphonato-L-homoserine(2-)  (cytosol)
   Genes: 1224932.3.767_6.peg

11. Threonine Synthase (THRS), EC 4.2.3.1
   H2O + O-phosphonato-L-homoserine(2-) -> phosphate + L-threonine  (cytosol)
   Genes: 1224932.3.766.peg

12. Threonine aldolase (THRAi)
   L-threonine -> Acetaldehyde + Glycine  (cytosol)
   Genes: 1224932.3.753.peg

13. glycine-cleavage complex (GCCa), EC 1.4.4.2
   Glycine + H+ + Lipoylprotein -> S-Aminomethyldihydrolipoylprotein + CO2  (cytosol)
   Genes: B965_RS08895 or B965_RS08900

14. glycine cleavage complex (GCCb), EC 2.1.2.10
   S-Aminomethyldihydrolipoylprotein + 5,6,7,8-Tetrahydrofolate -> Dihydrolipolprotein + 5,10-Methylenetetrahydrofolate + Ammonium  (cytosol)
   Genes: B965_RS08905 and B965_RS05535

15. glycine-cleavage complex (GCCc), EC 1.8.1.4
   Dihydrolipolprotein + NAD+ -> H+ + Lipoylprotein + NADH  (cytosol)
   Genes: (B965_RS05535 and unknown gene) or (B965_RS05535 and B965_RS08900 and B965_RS08895)

16. Glycine Hydroxymethyltransferase, Reversible (GHMT2r), EC 2.1.2.1
   L-serine + 5,6,7,8-Tetrahydrofolate <-> Glycine + H2O + 5,10-Methylenetetrahydrofolate  (cytosol)
   Genes: 1224932.3.1593.peg

17. glycine C-acetyltransferase irreversible (GLYATi)
   Acetyl-CoA + Glycine -> L-2-amino-3-oxobutanoic acid + CoA  (cytosol)
   Genes: 1224932.3.34_4.peg

18. L-threonine dehydrogenase (THRD), EC 1.1.1.103
   NAD+ + L-threonine -> L-2-amino-3-oxobutanoic acid + H+ + NADH  (cytosol)
   Genes: 1224932.3.37.peg

19. L-Threonine Deaminase (THRD_L), EC 4.3.1.19
   L-threonine -> 2-Oxobutanoate + Ammonium  (cytosol)
   Genes: 1224932.3.1541_3.peg or 1224932.3.871_2.peg

20. 3-Phospho-D-glycerateNAD+ 2-oxidoreductase (PGCDr), EC 1.1.1.95
   3-Phospho-D-glycerate + NAD+ <-> 3-phosphonatooxypyruvate(3-) + H+ + NADH  (cytosol)
   Genes: B965_RS09810

21. Phosphoserine Transaminase (PSERT), EC 2.6.1.52
   3-phosphonatooxypyruvate(3-) + L-glutamate -> 2-Oxoglutarate + O-Phospho-L-serine  (cytosol)
   Genes: 1224932.3.1155_3.peg

22. Phosphoserine Phosphatase (L-Serine) (PSP_L), EC 3.1.3.3
   H2O + O-Phospho-L-serine -> phosphate + L-serine  (cytosol)
   Genes: 1224932.3.1157_4.peg

Genes: 1224932.3.829_2.peg, 1224932.3.764.peg, 1224932.3.828.peg, B965_RS14595, B965_RS14590, B965_RS08895, B965_RS08900, B965_RS08905, B965_RS05535, 1224932.3.1593.peg, 1224932.3.34_4.peg, B965_RS05910, B965_RS13070, 1224932.3.765.peg, 1224932.3.767_6.peg, B965_RS09810, 1224932.3.1155_3.peg, 1224932.3.1157_4.peg, 1224932.3.753.peg, 1224932.3.37.peg, 1224932.3.1541_3.peg, 1224932.3.871_2.peg, 1224932.3.766.peg